Lactobacillus casei BL23 (Tjmoutinho/Lactobacillus): Propanoate metabolism
Organism: Lacticaseibacillus casei BL23
8 reactions and 11 genes.
The model file names no subsystems; reactions are grouped by the subsystem or pathway that their identifiers have in BiGG, VMH, KEGG or MetaCyc, so a group may be only a fragment of its pathway.

1. (S)-2-Methyl-3-oxopropanoyl-CoA:pyruvate carboxyltransferase, EC 2.1.3.1
   Pyruvate + D-methylmalonyl-CoA <-> Oxaloacetate + Propionyl-CoA  (cytosol)
   Genes: 543734_._4_._peg_._1584

2. Malonyl-CoA:pyruvate carboxytransferase, EC 2.1.3.1
   Pyruvate + Malonyl-CoA <-> Acetyl-CoA + Oxaloacetate  (cytosol)
   Genes: 543734_._4_._peg_._1584

3. propanoyl-CoA:formate C-propanoyltransferase, EC 2.3.1.-, 2.3.1.54
   CoA + 2-Oxobutyrate <-> Formate + Propionyl-CoA  (cytosol)
   Genes: 543734_._4_._peg_._1538

4. propanoyl-CoA:phosphate propanoyltransferase, EC 2.3.1.-, 2.3.1.222, 2.3.1.8
   Phosphate + Propionyl-CoA <-> CoA + Propionyl phosphate  (cytosol)
   Genes: 543734_._4_._peg_._1078

5. ATP:propanoate phosphotransferase, EC 2.7.2.1, 2.7.2.15
   ATP + Propionate <-> ADP + Propionyl phosphate  (cytosol)
   Genes: 543734_._4_._peg_._150 or 543734_._4_._peg_._2236

6. 3-oxopropanoate:NADP+ oxidoreductase (CoA-malonylating), EC 1.2.1.-, 1.2.1.18, 1.2.1.75
   NADP + CoA + 3-Oxopropanoate <-> NADPH + H+ + Malonyl-CoA  (cytosol)
   Genes: 543734_._4_._peg_._91

7. (S)-Methylmalonyl-CoA hydrolase, EC 3.1.2.17
   H2O + D-methylmalonyl-CoA <-> CoA + H+ + Methylmalonate  (cytosol)
   Genes: 543734_._4_._peg_._2050

8. 2-Hydroxybutyrate:NAD+ oxidoreductase, EC 1.1.1.27
   NAD + 2-Hydroxybutyrate <-> NADH + H+ + 2-Oxobutyrate  (cytosol)
   Genes: 543734_._4_._peg_._1446 or 543734_._4_._peg_._2583 or 543734_._4_._peg_._2642 or 543734_._4_._peg_._657

Genes: 543734_._4_._peg_._1584, 543734_._4_._peg_._1538, 543734_._4_._peg_._91, 543734_._4_._peg_._1078, 543734_._4_._peg_._150, 543734_._4_._peg_._2236, 543734_._4_._peg_._2050, 543734_._4_._peg_._1446, 543734_._4_._peg_._2583, 543734_._4_._peg_._2642, 543734_._4_._peg_._657